One subsystem of Gut microbiome atlas model msp_0307, a genome-scale metabolic model of Dorea longicatena 1 (metagenomic species pangenome msp_0307): 23 reactions.
The model file names no subsystems; reactions are grouped by the subsystem or pathway that their identifiers have in BiGG, VMH, KEGG or MetaCyc, so a group may be only a fragment of its pathway.

reaction | equation | compartment | EC | gene rule | PMID
ATP:oxaloacetate carboxy-lyase (transphosphorylating) | ATP + Oxaloacetate + H+ -> ADP + CO2 + Phosphoenolpyruvate | cytosol | 4.1.1.49 | - | -
ATP:pyruvate O2-phosphotransferase | ADP + Phosphoenolpyruvate -> ATP + Pyruvate | cytosol | 2.7.1.40 | - | -
pyruvate:thiamin diphosphate acetaldehydetransferase | Pyruvate + TPP + H+ -> CO2 + 2-Hydroxyethyl-ThPP | cytosol | 1.2.4.1, 2.2.1.6, 4.1.1.1 | - | -
(S)-Lactate:NAD+ oxidoreductase | NADH + Pyruvate + H+ -> NAD + L-Lactate | cytosol | 1.1.1.27 | - | -
pyruvate:ferredoxin 2-oxidoreductase (CoA-acetylating) | CoA + Pyruvate + 2 Oxidizedferredoxin -> CO2 + Acetyl-CoA + 2 H+ + 2 Reducedferredoxin | cytosol | 1.2.7.1 | - | -
acetyl-CoA:enzyme N6-(dihydrolipoyl)lysine S-acetyltransferase | Acetyl-CoA + Dihydrolipoamide <-> CoA + S-Acetyldihydrolipoamide | cytosol | 2.3.1.12 | - | -
2-Phospho-D-glycerate hydro-lyase | 2-Phospho-D-glycerate <-> H2O + Phosphoenolpyruvate | cytosol | 4.2.1.11 | - | -
Ethanol:NAD+ oxidoreductase | NAD + Ethanol <-> NADH + H+ + Acetaldehyde | cytosol | 1.1.1.1, 1.1.1.71 | - | -
Acetaldehyde:NAD+ oxidoreductase | H2O + NAD + Acetaldehyde -> NADH + Acetate + 2 H+ | cytosol | 1.2.1.3, 1.2.1.5 | - | -
alpha-D-Glucose 1-phosphate 1,6-phosphomutase | Glucose-1-phosphate <-> D-glucose-6-phosphate | cytosol | 5.4.2.2, 5.4.2.5 | - | -
alpha-D-Glucose 6-phosphate ketol-isomerase | D-glucose-6-phosphate <-> beta-D-Glucose 6-phosphate | cytosol | 5.1.3.15, 5.3.1.9 | - | -
beta-D-Glucose 6-phosphate ketol-isomerase | beta-D-Glucose 6-phosphate <-> D-fructose-6-phosphate | cytosol | 5.3.1.9 | - | -
D-Glyceraldehyde-3-phosphate ketol-isomerase | Glyceraldehyde3-phosphate <-> Glycerone-phosphate | cytosol | 5.3.1.1 | - | -
D-Glyceraldehyde-3-phosphate:NAD+ oxidoreductase(phosphorylating) | NAD + Phosphate + Glyceraldehyde3-phosphate <-> NADH + 1,3-Bisphospho-D-glycerate | cytosol | 1.2.1.12, 1.2.1.13, 1.2.1.59 | - | -
ATP:3-phospho-D-glycerate 1-phosphotransferase | ADP + 1,3-Bisphospho-D-glycerate -> ATP + H+ + 3-Phosphoglycerate | cytosol | 2.7.2.3 | - | -
2-Phospho-D-glycerate 2,3-phosphomutase | 2-Phospho-D-glycerate <-> 3-Phosphoglycerate | cytosol | 5.4.2.1, 5.4.2.4 | - | -
alpha-D-Glucose 1-epimerase | D-Glucose <-> beta-D-Glucose | cytosol | 5.1.3.3 | - | -
ATP:D-glucose 6-phosphotransferase | ATP + beta-D-Glucose -> ADP + beta-D-Glucose 6-phosphate | cytosol | 2.7.1.1, 2.7.1.2 | - | -
Protein-N(pai)-phosphohistidine:sugar N(pai)-phosphotransferase | D-Glucose + H+ + Protein N-pros-phosphohistidine -> D-glucose-6-phosphate + Protein histidine | cytosol | 2.7.1.69 | - | -
Protein-N(pai)-phosphohistidine:sugar N(pai)-phosphotransferase | H+ + Salicin + Protein N-pros-phosphohistidine -> Salicin-6P + Protein histidine | cytosol | 2.7.1.69 | - | -
Salicin 6-phosphate glucohydrolase | H2O + Salicin-6P -> beta-D-Glucose 6-phosphate + Saligenin | cytosol | 3.2.1.86 | - | -
Protein-N(pai)-phosphohistidine:sugar N(pai)-phosphotransferase | H+ + Ursin + Protein N-pros-phosphohistidine -> Arbutin-6P + Protein histidine | cytosol | 2.7.1.69 | - | -
Arbutin 6-phosphate glucohydrolase | H2O + Arbutin-6P -> Quinol + beta-D-Glucose 6-phosphate | cytosol | 3.2.1.86 | - | -

Subsystem: Glycolysis / Gluconeogenesis